KBase model GCF_000970045.1: Glycolysis / Gluconeogenesis
Organism: Methanosarcina sp. MTP4
13 reactions and 15 genes.
The model file names no subsystems; reactions are grouped by the subsystem or pathway that their identifiers have in BiGG, VMH, KEGG or MetaCyc, so a group may be only a fragment of its pathway.

- ATP + Pyruvate ⇌ ADP + Phosphoenolpyruvate + H+ in the cytosol. ATP:pyruvate 2-O-phosphotransferase (EC 2.7.1.40), encoded by pyk.
- 2-Phospho-D-glycerate ⇌ H2O + Phosphoenolpyruvate in the cytosol. 2-phospho-D-glycerate hydro-lyase (phosphoenolpyruvate-forming) (EC 4.2.1.11), encoded by eno.
- H2O + NAD + Acetaldehyde → NADH + Acetate + 2 H+ in the cytosol. Acetaldehyde:NAD+ oxidoreductase (EC 1.2.1.3, 1.2.1.5), encoded by MSMTP_RS07945.
- ATP + CoA + Acetate ⇌ ADP + Phosphate + Acetyl-CoA in the cytosol. Acetate:CoA ligase (ADP-forming) (EC 6.2.1.13), encoded by MSMTP_RS12640 and MSMTP_RS06755.
- 2-Phospho-D-glycerate ⇌ 3-Phosphoglycerate in the cytosol. 2-Phospho-D-glycerate 2,3-phosphomutase (EC 5.4.2.1, 5.4.2.11, 5.4.2.12), encoded by MSMTP_RS10425 or gpmI.
- ATP + 3-Phosphoglycerate ⇌ ADP + 1,3-Bisphospho-D-glycerate in the cytosol. ATP:3-phospho-D-glycerate 1-phosphotransferase (EC 2.7.2.3), encoded by MSMTP_RS13080.
- NAD + Phosphate + Glyceraldehyde3-phosphate ⇌ NADH + H+ + 1,3-Bisphospho-D-glycerate in the cytosol. D-Glyceraldehyde-3-phosphate:NAD+ oxidoreductase(phosphorylating) (EC 1.2.1.12, 1.2.1.59), encoded by MSMTP_RS07450.
- NADPH + H+ + 1,3-Bisphospho-D-glycerate → NADP + Phosphate + Glyceraldehyde3-phosphate in the cytosol. D-Glyceraldehyde-3-phosphate:NADP+ oxidoreductase(phosphorylating) (EC 1.2.1.13, 1.2.1.59), encoded by MSMTP_RS07450.
- Glyceraldehyde3-phosphate ⇌ Glycerone-phosphate in the cytosol. D-glyceraldehyde-3-phosphate aldose-ketose-isomerase (EC 5.3.1.1), encoded by tpiA.
- D-glucose-6-phosphate ⇌ beta-D-Glucose 6-phosphate in the cytosol. alpha-D-Glucose 6-phosphate ketol-isomerase (EC 5.1.3.15, 5.3.1.9), encoded by MSMTP_RS00795 and MSMTP_RS14340.
- beta-D-Glucose 6-phosphate ⇌ D-fructose-6-phosphate in the cytosol. beta-D-Glucose 6-phosphate ketol-isomerase (EC 5.3.1.9), encoded by MSMTP_RS00795 and MSMTP_RS14340.
- Pyruvate + TPP + H+ → CO2 + 2-Hydroxyethyl-ThPP in the cytosol. pyruvate:thiamin diphosphate acetaldehydetransferase (decarboxylating) (EC 1.2.4.1, 2.2.1.6, 4.1.1.1), encoded by ilvN and MSMTP_RS03805 and MSMTP_RS03770.
- D-glucose-6-phosphate → Glucose-1-phosphate in the cytosol. alpha-D-Glucose 1-phosphate 1,6-phosphomutase (EC 5.4.2.2, 5.4.2.5), no gene assigned.